One subsystem of KBase model GCF_000012865.1, a genome-scale metabolic model of Carboxydothermus hydrogenoformans Z-2901: 5 reactions and 14 genes.
The model file names no subsystems; reactions are grouped by the subsystem or pathway that their identifiers have in BiGG, VMH, KEGG or MetaCyc, so a group may be only a fragment of its pathway.

1. (3R)-3-Hydroxybutanoyl-CoA hydro-lyase, EC 4.2.1.55
   (R)-3-Hydroxybutanoyl-CoA ⇌ H2O + Crotonyl-CoA  (cytosol)
   Genes: CHY_RS06005 and CHY_RS07480

2. (R,R)-tartrate hydro-lyase (oxaloacetate-forming), EC 4.2.1.32
   Tartrate → H2O + Oxaloacetate  (cytosol)
   Genes: (CHY_RS00295 and CHY_RS06390) or (CHY_RS00290 and CHY_RS06395)

3. Formate:NAD+ oxidoreductase, EC 1.17.1.9, 1.2.1.2
   NAD + Formate → NADH + CO2  (cytosol)
   Genes: (CHY_RS03620 and CHY_RS03615) or CHY_RS03630 or CHY_RS03625 or (CHY_RS11920 and CHY_RS10265) or CHY_RS03650

4. glycolaldehyde:NAD+ oxidoreductase, EC 1.2.1.21
   H2O + NAD + Glycolaldehyde → NADH + 2 H+ + Glycolate  (cytosol)

5. Glycolate:oxygen 2-oxidoreductase, EC 1.1.3.15
   O2 + Glycolate → H2O2 + Glyoxalate  (cytosol)
   Genes: CHY_RS01950

Subsystem: Glyoxylate and dicarboxylate metabolism